# Cardiolipin Biosynthesis CL(18:2(9Z,12Z)/20:0/22:0/22:1(13Z)) (SMP0082000, PW083016)

Organism: Arabidopsis thaliana
Category: Metabolite Pathway / Metabolic

## Steps
1. NADH + Dihydroxyacetone phosphate + Hydrogen Ion => NAD + Glycerol 3-phosphate; enzyme: Glycerol-3-phosphate dehydrogenase [NAD(+)], chloroplastic (DHAPRD)
2. Linoleoyl-CoA + Glycerol 3-phosphate => Coenzyme A + LPA(18:2(9Z,12Z)/0:0); enzyme: glycerol-3-phosphate acyltransferase 1 (GPAT1)
3. Eicosanoyl-CoA + LPA(18:2(9Z,12Z)/0:0) => Coenzyme A + PA(18:2(9Z,12Z)/20:0); enzyme: 1-acyl-sn-glycerol-3-phosphate acyltransferase 3 (LPAT3)
4. Transport: PA(18:2(9Z,12Z)/20:0) [Mitochondrial Outer Membrane] => PA(18:2(9Z,12Z)/20:0) [Mitochondrial Inner Membrane]
5. PA(18:2(9Z,12Z)/20:0) + Cytidine triphosphate => CDP-DG(18:2(9Z,12Z)/20:0) + Pyrophosphate; enzyme: Phosphatidate cytidylyltransferase 1 (CDS1); EC 2.7.7.41
6. CDP-DG(18:2(9Z,12Z)/20:0) + Glycerol 3-phosphate => PGP(18:2(9Z,12Z)/20:0) + Cytidine monophosphate; enzyme: CDP-diacylglycerol--glycerol-3-phosphate 3-phosphatidyltransferase 1, chloroplastic (PGP1); EC 2.7.8.5
7. PGP(18:2(9Z,12Z)/20:0) + Water => PG(18:2(9Z,12Z)/20:0) + Phosphate; enzyme: Putative dual specificity protein phosphatase DSP8 (AT2G35680)
8. PG(18:2(9Z,12Z)/20:0) + CDP-DG(22:0/22:1(13Z)) => Cytidine monophosphate + CL(18:2(9Z,12Z)/20:0/22:0/22:1(13Z)); enzyme: Cardiolipin synthase (CMP-forming), mitochondrial (CLS)

## Linked pathways
Glycolysis via Dihydroxyacetone phosphate

## Proteins
Cardiolipin synthase (CMP-forming), mitochondrial (CLS, Q93YW7); Phosphatidate cytidylyltransferase 1 (CDS1, O04928); 1-acyl-sn-glycerol-3-phosphate acyltransferase 3 (LPAT3, Q9SYC8); Putative dual specificity protein phosphatase DSP8 (AT2G35680, Q9ZQP1); glycerol-3-phosphate acyltransferase 1 (GPAT1, Q9SHJ5); CDP-diacylglycerol--glycerol-3-phosphate 3-phosphatidyltransferase 1, chloroplastic (PGP1, O80952); Glycerol-3-phosphate dehydrogenase [NAD(+)] 1, chloroplastic (DHAPRD, Q9SCX9)

## Metabolites
CDP-DG(18:2(9Z,12Z)/20:0); CDP-DG(22:0/22:1(13Z)); CL(18:2(9Z,12Z)/20:0/22:0/22:1(13Z)); Coenzyme A; Cytidine monophosphate; Cytidine triphosphate; Dihydroxyacetone phosphate; Eicosanoyl-CoA; Glycerol 3-phosphate; Hydrogen Ion; LPA(18:2(9Z,12Z)/0:0); Linoleoyl-CoA; NAD; NADH; PA(18:2(9Z,12Z)/20:0); PG(18:2(9Z,12Z)/20:0); PGP(18:2(9Z,12Z)/20:0); Phosphate; Pyrophosphate; Water

## Description
Cardiolipin (CL) is an important component of the inner mitochondrial membrane, and it is essential for the optimal function of numerous enzymes that are involved in mitochondrial energy metabolism (Wikipedia). Cardiolipin biosynthesis occurs mainly in the mitochondria. All membrane-localized enzymes are coloured dark green in the image. First, dihydroxyacetone phosphate (or glycerone phosphate) from glycolysis is used by the chloroplastic enzyme glycerol-3-phosphate dehydrogenase [NAD(+)] to synthesize sn-glycerol 3-phosphate. Second, the mitochondrial enzyme glycerol-3-phosphate acyltransferase esterifies an acyl-group to the sn-1 position of sn-glycerol 3-phosphate to form 1-acyl-sn-glycerol 3-phosphate (lysophosphatidic acid or LPA). Third, the enzyme 1-acyl-sn-glycerol-3-phosphate acyltransferase converts LPA into phosphatidic acid (PA or 1,2-diacyl-sn-glycerol 3-phosphate) by esterifying an acyl-group to the sn-2 position of the glycerol backbone. PA is then transferred to the inner mitochondrial membrane to continue cardiolipin synthesis. Fourth, magnesium-dependent phosphatidate cytidylyltransferase catalyzes the conversion of PA into CDP-diacylglycerol. Fifth, CDP-diacylglycerol--glycerol-3-phosphate 3-phosphatidyltransferase synthesizes phosphatidylglycerophosphate (PGP). Sixth, phosphatidylglycerophosphatase and protein-tyrosine phosphatase dephosphorylates PGP to form phosphatidylglycerol (PG). Last, cardiolipin synthase catalyzes the synthesis of cardiolipin by transferring a phosphatidyl group from a second CDP-diacylglycerol to PG. It requires a divalent metal cation cofactor.

## References
PMID 22409430, PMID 22303259, PMID 9628582, PMID 27862469, PMID 14593172, PMID 12897259, PMID 11130712, PMID 14993207, PMID 9085581, PMID 12068104, PMID 10617197